A KEGG organism pathway
Organism: Mesorhizobium sp. AR10 (Prokaryotes > Bacteria > Alphaproteobacteria > Mesorhizobium)
The steps and any description are KEGG's general ones. This genome's genes are matched to them by orthology.
Only part of this genome's gene assignments is listed here.

[Reaction sequence 1 (genes listed for only part of it)]
Step 1: alpha-D-Glucose => alpha-D-Glucose 6-phosphate. ATP + alpha-D-Glucose <=> ADP + alpha-D-Glucose 6-phosphate (R01786, EC 2.7.1.2). Catalysed by glucokinase: LHFGNBLO_005667.
Step 2: alpha-D-Glucose 6-phosphate <=> D-Fructose 6-phosphate (R13199, EC 5.3.1.9). Catalysed by glucose-6-phosphate isomerase: pgi (LHFGNBLO_000387).
Step 3: D-Fructose 6-phosphate => D-Fructose 1,6-bisphosphate. Reaction R00756 or R05805.
Step 4: D-Fructose 1,6-bisphosphate <=> Glycerone phosphate + D-Glyceraldehyde 3-phosphate (R01068, EC 4.1.2.13). Catalysed by fructose-bisphosphate aldolase, class I: LHFGNBLO_001568; fructose-bisphosphate aldolase, class II: fba (LHFGNBLO_005576).
Step 5: Glycerone phosphate <=> D-Glyceraldehyde 3-phosphate. D-Glyceraldehyde 3-phosphate <=> Glycerone phosphate (R01015, EC 5.3.1.1). Catalysed by triosephosphate isomerase (TIM): tpiA (LHFGNBLO_004026).
Step 6: D-Glyceraldehyde 3-phosphate <=> 3-Phospho-D-glyceroyl phosphate. D-Glyceraldehyde 3-phosphate + Orthophosphate + NAD+ <=> 3-Phospho-D-glyceroyl phosphate + NADH + H+ (R01061, EC 1.2.1.12). Catalysed by glyceraldehyde 3-phosphate dehydrogenase (phosphorylating): gap (LHFGNBLO_001571).
Step 7: 3-Phospho-D-glyceroyl phosphate <=> 3-Phospho-D-glycerate. Reaction R01512.
Step 8: 3-Phospho-D-glycerate <=> 2-Phospho-D-glycerate. Reaction R01518.
Step 9: 2-Phospho-D-glycerate <=> Phosphoenolpyruvate. 2-Phospho-D-glycerate <=> Phosphoenolpyruvate + H2O (R00658, EC 4.2.1.11). Catalysed by enolase 1/2/3: eno (LHFGNBLO_003908).
Step 10: Phosphoenolpyruvate => Pyruvate. ATP + Pyruvate <=> ADP + Phosphoenolpyruvate (R00200, EC 2.7.1.40). Catalysed by pyruvate kinase: pyk (LHFGNBLO_001518).

[Further reactions]
- D-Fructose 1,6-bisphosphate => D-Fructose 6-phosphate. D-Fructose 1,6-bisphosphate + H2O <=> D-Fructose 6-phosphate + Orthophosphate (R00762, EC 3.1.3.11). Catalysed by fructose-1,6-bisphosphatase II / sedoheptulose-1,7-bisphosphatase: glpX (LHFGNBLO_003610).
- Pyruvate + Thiamin diphosphate => 2-(alpha-Hydroxyethyl)thiamine diphosphate. Pyruvate + Thiamin diphosphate <=> 2-(alpha-Hydroxyethyl)thiamine diphosphate + CO2 (R00014, EC 1.2.4.1). Catalysed by pyruvate dehydrogenase E1 component subunit alpha: pdhA (LHFGNBLO_003910); pyruvate dehydrogenase E1 component subunit beta: LHFGNBLO_003911.
- 2-(alpha-Hydroxyethyl)thiamine diphosphate + Enzyme N6-(lipoyl)lysine <=> [Dihydrolipoyllysine-residue acetyltransferase] S-acetyldihydrolipoyllysine + Thiamin diphosphate (R03270, EC 1.2.4.1). Catalysed by pyruvate dehydrogenase E1 component subunit alpha: pdhA; pyruvate dehydrogenase E1 component subunit beta: LHFGNBLO_003911.
- Enzyme N6-(dihydrolipoyl)lysine <=> Enzyme N6-(lipoyl)lysine. Enzyme N6-(dihydrolipoyl)lysine + NAD+ <=> Enzyme N6-(lipoyl)lysine + NADH + H+ (R07618, EC 1.8.1.4). Catalysed by dihydrolipoyl dehydrogenase: lpdA (LHFGNBLO_001050), lpdA (LHFGNBLO_001151).
- beta-D-Glucose => beta-D-Glucose 6-phosphate. ATP + beta-D-Glucose <=> ADP + beta-D-Glucose 6-phosphate (R01600, EC 2.7.1.2). Catalysed by glucokinase: LHFGNBLO_005667.
- alpha-D-Glucose 6-phosphate <=> beta-D-Glucose 6-phosphate (R02739, EC 5.3.1.9). Catalysed by glucose-6-phosphate isomerase: pgi.
- alpha-D-Glucose 6-phosphate <=> beta-D-Fructose 6-phosphate (R02740, EC 5.3.1.9). Catalysed by glucose-6-phosphate isomerase: pgi.
- Pyruvate <=> Phosphoenolpyruvate. ATP + Pyruvate + Orthophosphate <=> AMP + Phosphoenolpyruvate + Diphosphate (R00206, EC 2.7.9.1). Catalysed by pyruvate, orthophosphate dikinase: ppdK (LHFGNBLO_005382).
- Acetyl-CoA => Acetate. ATP + Acetate + CoA <=> ADP + Acetyl-CoA + Orthophosphate (R00229, EC 6.2.1.13). Catalysed by acetate---CoA ligase (ADP-forming): LHFGNBLO_006620.
- Acetate => Acetyl-CoA. ATP + Acetate + CoA <=> AMP + Diphosphate + Acetyl-CoA (R00235, EC 6.2.1.1). Catalysed by acetyl-CoA synthetase: acs (LHFGNBLO_001301).
- Acetaldehyde <=> Acetate. Acetaldehyde + NAD+ + H2O <=> Acetate + NADH + H+ (R00710, EC 1.2.1.3). Catalysed by aldehyde dehydrogenase (NAD+): LHFGNBLO_000650.
- Acetaldehyde <=> Acetate. Acetaldehyde + NADP+ + H2O <=> Acetate + NADPH + H+ (R00711, EC 1.2.1.-). Catalysed by aldehyde dehydrogenase: LHFGNBLO_003870, LHFGNBLO_005688.
- Ethanol <=> Acetaldehyde. Ethanol + NAD+ <=> Acetaldehyde + NADH + H+ (R00754, EC 1.1.1.1). Catalysed by alcohol dehydrogenase: LHFGNBLO_003444; S-(hydroxymethyl)glutathione dehydrogenase / alcohol dehydrogenase: LHFGNBLO_003655; alcohol dehydrogenase, propanol-preferring: adhP (LHFGNBLO_005689).
- D-Glucose 1-phosphate <=> alpha-D-Glucose 6-phosphate (R00959, EC 5.4.2.2). Catalysed by phosphomannomutase / phosphoglucomutase: LHFGNBLO_005321.

Name of this pathway: Glycolysis / Gluconeogenesis - Mesorhizobium sp. AR10
KEGG pathway mesu00010
Class: Metabolism > Carbohydrate metabolism

[Modules complete in this genome]
- Glycolysis, core module involving three-carbon compounds (M00002)
- Gluconeogenesis, oxaloacetate => fructose-6P (M00003)
- Glycolysis (Embden-Meyerhof pathway), glucose => pyruvate (M00001)
